One subsystem of unknown_taxon_SEED_model (freiburgermsu/CommScores), a genome-scale metabolic model of an organism or community that the file does not name: 4 reactions and 8 genes.
The model file names no subsystems; reactions are grouped by the subsystem or pathway that their identifiers have in BiGG, VMH, KEGG or MetaCyc, so a group may be only a fragment of its pathway.

- Acetyl-CoA + dTDP-4-amino-4,6-dideoxy-D-galactose => CoA + H+ + dTDP-4-acetamido-4,6-dideoxy-D-galactose in the cytosol. dTDP-4-amino-4,6-dideoxy-D-glucose acetyltransferase (EC 2.3.1.-, 2.3.1.210), encoded by LA_S10_assembly.RAST.CDS.3904 or LA_S10_assembly.RAST.CDS.3904_mRNA.
- dTDP-4-acetamido-4,6-dideoxy-D-galactose + Undecaprenyl-diphospho-N-acetylglucosamine-N-acetylmannosaminuronate <=> dTDP + Undecaprenyl-diphospho N-acetylglucosamine-N-acetylmannosaminuronate-N-acetamido-4,6-dideoxy-D-galactose in the cytosol. dTDP-N-4-acetamido-4,6-dideoxy-D-galactose transferase (EC 2.4.1.-, 2.4.1.325), encoded by LA_S10_assembly.RAST.CDS.3907 or LA_S10_assembly.RAST.CDS.3907_mRNA.
- UDP-N-acetylglucosamine + Undecaprenylphosphate <=> UMP + Undecaprenyl diphospho N-acetyl-glucosamine in the cytosol. UDP N acetyl D glucosamine undecaprenyl phosphate N acetyl D glucosamine phosphotransferase (EC 2.7.8.33), encoded by LA_S10_assembly.RAST.CDS.3900 or LA_S10_assembly.RAST.CDS.3900_mRNA.
- 2-Oxoglutarate + dTDP-4-amino-4,6-dideoxy-D-galactose <=> L-Glutamate + dTDP-4-oxo-6-deoxy-D-glucose in the cytosol. dTDP-4-amino-4,6-dideoxy-D-galactose:2-oxoglutarate aminotransferase (EC 2.6.1.-, 2.6.1.33, 2.6.1.59), encoded by LA_S10_assembly.RAST.CDS.3905 or LA_S10_assembly.RAST.CDS.3905_mRNA.

Subsystem: enterobacterial common antigen biosynthesis